Escherichia coli str. K-12 substr. MG1655 merged with RP_model_1_1 (brsynth/rptools): kegg:Benzoate degradation
Organism: Escherichia coli K-12
5 reactions and 8 genes.
The model file names no subsystems; reactions are grouped by the subsystem or pathway that their identifiers have in BiGG, VMH, KEGG or MetaCyc, so a group may be only a fragment of its pathway.

1. R2460D271, EC 4.2.1.150, 4.2.1.17, 4.2.1.55
   H2O + (2E)-butenoyl-CoA <=> (3S)-hydroxybutanoyl-CoA  (cytoplasm)
   Genes: FADB_ECOLI or FADJ_ECOLI

2. R43732CB3_1, EC 2.3.1.9
   CoA + acetoacetyl-CoA <=> 2 acetyl-CoA  (cytoplasm)
   Genes: ATOB_ECOLI

3. R60B0BE3, EC 1.2.1.10
   CoA + acetaldehyde + NAD(+) <=> H(+) + NADH + acetyl-CoA  (cytoplasm)
   Genes: ACDH_ECOLI or ADHE_ECOLI

4. R43732CB3_2, EC 2.3.1.9
   CoA + acetoacetyl-CoA => 2 acetyl-CoA  (cytoplasm)
   Genes: FADA_ECOLI or FADI_ECOLI

5. RD7F35508, EC 4.1.2.n4, 4.1.3.39
   4-hydroxy-2-oxopentanoate => pyruvate + acetaldehyde  (cytoplasm)
   Genes: HOA_ECOLI